output_orthofinder_from_IAI1 (PaulineGHG/aucomana): ketolysis
Organism: an organism or community that the file does not name
3 reactions and 7 genes.

- (R)-3-hydroxybutanoate + NAD+ ⇌ NADH + H+ + acetoacetate in the cytosol. putative D-beta-hydroxybutyrate dehydrogenase, encoded by CP000802_1_3056.
- succinyl-CoA + acetoacetate ⇌ succinate + acetoacetyl-CoA in the cytosol. succinyl-CoA:3-ketoacid-coenzyme A transferase, encoded by (CP000802_1_2353) or (CP000802_1_2352).
- 2 acetyl-CoA ⇌ coenzyme A + acetoacetyl-CoA in the cytosol. putative acetyl-CoA acetyltransferase, encoded by (CP000802_1_1479) or (CP000802_1_4068) or (CP000802_1_2482) or (CP000802_1_2986) or (CP000802_1_2986).

Genes: CP000802_1_3056, CP000802_1_1479, CP000802_1_4068, CP000802_1_2482, CP000802_1_2986, CP000802_1_2353, CP000802_1_2352